AGORA 1.03 Clostridium glycolicum ATCC 14880 = DSM 1288: Miscellaneous
Organism: Clostridium glycolicum ATCC 14880 = DSM 1288
3 reactions and 3 genes.

1. Carboxylic Acid Dissociation (H2CO3D)
   CO2 + H2O <=> H+ + Bicarbonate  (cytosol)
   Genes: g.207085.CDS.2125

2. Inorganic Triphosphatase (PPA2), EC 3.6.1.25
   H2O + triphosphate(5-) => H+ + phosphate + Diphosphate  (cytosol)

3. Peroxidase (Multiple Substrates) (PRDX), EC 1.11.1.21, 1.11.1.6, 1.11.1.7
   Hydrogen peroxide + methanol => formaldehyde + 2 H2O  (cytosol)
   Genes: (g.207085.CDS.873 or g.207085.CDS.2305) or g.207085.CDS.873

Genes: g.207085.CDS.2125, g.207085.CDS.873, g.207085.CDS.2305